A KEGG organism pathway
Organism: Kangiella aquimarina (Prokaryotes > Bacteria > other Gammaproteobacteria > Kangiella)
The steps and any description are KEGG's general ones. This genome's genes are matched to them by orthology.
Only part of this genome's gene assignments is listed here. (part 6 of 6)

Further reactions:
- dGDP <=> dGMP. ATP + dGMP <=> ADP + dGDP (R02090, EC 2.7.4.8). Catalysed by guanylate kinase: gmk.
- dCDP <=> dCMP. ATP + dCMP <=> ADP + dCDP (R01665, EC 2.7.4.25). Catalysed by CMP/dCMP kinase: cmk.
- 4-Methyl-2-oxopentanoate <=> L-Leucine. L-Leucine + H2O + NAD+ <=> 4-Methyl-2-oxopentanoate + Ammonia + NADH + H+ (R01088, EC 1.4.1.9). Catalysed by leucine dehydrogenase: SR900_08875.
- Links Enzyme N6-(lipoyl)lysine + 4-Methyl-2-oxopentanoate and [Dihydrolipoyllysine-residue (2-methylpropanoyl)transferase] S-(3-methylbutanoyl)dihydrolipoyllysine. 4-Methyl-2-oxopentanoate + Enzyme N6-(lipoyl)lysine <=> [Dihydrolipoyllysine-residue (2-methylpropanoyl)transferase] S-(3-methylbutanoyl)dihydrolipoyllysine + CO2 (R01702, EC 1.2.4.4). Catalysed by 2-oxoisovalerate dehydrogenase E1 component subunit alpha: pdhA; 2-oxoisovalerate dehydrogenase E1 component subunit beta: SR900_07265; 2-oxoisovalerate dehydrogenase E1 component: SR900_05935.
- L-Alanine <=> Pyruvate. L-Alanine + NAD+ + H2O <=> Pyruvate + Ammonia + NADH + H+ (R00396, EC 1.4.1.1). Catalysed by alanine dehydrogenase: ald (SR900_08960).
- L-Alanine <=> D-Alanine (R00401, EC 5.1.1.1). Catalysed by alanine racemase: alr (SR900_11725).
- D-Arginine <=> 5-Guanidino-2-oxopentanoate. D-Arginine + 2-Oxo acid <=> 5-Guanidino-2-oxopentanoate + D-Amino acid (R02924, EC 2.6.1.21). Catalysed by D-alanine transaminase: SR900_00410.
- Indole <=> L-Tryptophan. L-Serine + Indole <=> L-Tryptophan + H2O (R00674, EC 4.2.1.20). Catalysed by tryptophan synthase alpha chain: trpA; tryptophan synthase beta chain: trpB.
- Pyridoxal phosphate <=> Pyridoxamine phosphate. Pyridoxamine phosphate + H2O + Oxygen <=> Pyridoxal phosphate + Ammonia + Hydrogen peroxide (R00277, EC 1.4.3.5). Catalysed by pyridoxamine 5'-phosphate oxidase: pdxH.
- D-Glucono-1,5-lactone <=> beta-D-Glucose. beta-D-Glucose + NAD+ <=> D-Glucono-1,5-lactone + NADH + H+ (R01520, EC 1.1.1.47). Catalysed by glucose 1-dehydrogenase: SR900_04080.
- D-Glucono-1,5-lactone <=> beta-D-Glucose. beta-D-Glucose + NADP+ <=> D-Glucono-1,5-lactone + NADPH + H+ (R01521, EC 1.1.1.47). Catalysed by glucose 1-dehydrogenase: SR900_04080.
- O-Phospho-L-serine <=> L-Cysteine. O-Phospho-L-serine + Hydrogen sulfide <=> L-Cysteine + Orthophosphate (R07274, EC 2.5.1.47). Catalysed by cysteine synthase: SR900_01470, cysK.
- Thymine <=> Thymidine. Thymidine + Orthophosphate <=> Thymine + 2-Deoxy-D-ribose 1-phosphate (R01570, EC 2.4.2.4). Catalysed by thymidine phosphorylase: SR900_07915, SR900_08250.
- dTTP <=> dTMP. dTTP + H2O <=> dTMP + Diphosphate (R11323, EC 3.6.1.9). Catalysed by nucleoside triphosphate diphosphatase: mazG.
- dTMP <=> Thymine. dTMP + H2O <=> Thymine + 2-Deoxy-D-ribose 1-phosphate (R12956, EC 3.2.2.10). Catalysed by pyrimidine/purine-5'-nucleotide nucleosidase: ppnN.
- Thymidine <=> dTMP. dTMP + H2O <=> Thymidine + Orthophosphate (R01569, EC 3.1.3.5). Catalysed by 5'-nucleotidase: SR900_06560; 5'/3'-nucleotidase: surE.
- 7,8-Diaminononanoate <=> 8-Amino-7-(carboxyamino)nonanoate. 7,8-Diaminononanoate + CO2 <=> 8-Amino-7-(carboxyamino)nonanoate (R12933, EC 6.3.3.3). Catalysed by dethiobiotin synthetase: bioD.
- 3-Hydroxypimeloyl-CoA <=> 3-Oxopimeloyl-CoA. 3-Hydroxypimeloyl-CoA + NAD+ <=> 3-Oxopimeloyl-CoA + NADH + H+ (R05305, EC 1.1.1.35). Catalysed by 3-hydroxyacyl-CoA dehydrogenase / enoyl-CoA hydratase / 3-hydroxybutyryl-CoA epimerase: fadJ; 3-hydroxyacyl-CoA dehydrogenase / enoyl-CoA hydratase / 3-hydroxybutyryl-CoA epimerase / enoyl-CoA isomerase: fadB.
- 3-Oxopimeloyl-CoA <=> Glutaryl-CoA. 3-Oxopimeloyl-CoA + CoA <=> Glutaryl-CoA + Acetyl-CoA (R05586, EC 2.3.1.16). Catalysed by acetyl-CoA acyltransferase: fadA, fadI.
- Biotin <=> Biotinyl-5'-AMP. ATP + Biotin <=> Diphosphate + Biotinyl-5'-AMP (R01074, EC 6.3.4.15). Catalysed by BirA family transcriptional regulator, biotin operon repressor / biotin---[acetyl-CoA-carboxylase] ligase: birA (SR900_12510).
- Biotinyl-5'-AMP <=> Holo-[carboxylase]. Biotinyl-5'-AMP + Apo-[carboxylase] <=> AMP + Holo-[carboxylase] (R05145, EC 6.3.4.15). Catalysed by BirA family transcriptional regulator, biotin operon repressor / biotin---[acetyl-CoA-carboxylase] ligase: birA.
- HCO3- <=> CO2. HCO3- + H+ <=> CO2 + H2O (R10092, EC 4.2.1.1). Catalysed by carbonic anhydrase: can (SR900_00720).
- S-Adenosyl-L-homocysteine <=> S-Inosyl-L-homocysteine. S-Adenosyl-L-homocysteine + H2O <=> S-Inosyl-L-homocysteine + Ammonia (R00193, EC 3.5.4.28). Catalysed by 5-methylthioadenosine/S-adenosylhomocysteine deaminase: SR900_10215.
- Tetrahydrobiopterin <=> 4a-Hydroxytetrahydrobiopterin. L-Phenylalanine + Tetrahydrobiopterin + Oxygen <=> L-Tyrosine + 4a-Hydroxytetrahydrobiopterin (R07211, EC 1.14.16.1). Catalysed by phenylalanine-4-hydroxylase: phhA.
- 4a-Hydroxytetrahydrobiopterin <=> Dihydrobiopterin. 4a-Hydroxytetrahydrobiopterin <=> Dihydrobiopterin + H2O (R04734, EC 4.2.1.96). Catalysed by 4a-hydroxytetrahydrobiopterin dehydratase: SR900_12060.
- Tetrahydrobiopterin <=> 7,8-Dihydrobiopterin. Tetrahydrobiopterin + NADP+ <=> 7,8-Dihydrobiopterin + NADPH + H+ (R11765, EC 1.5.1.3). Catalysed by dihydrofolate reductase: folA.
- Reduced FMN <=> Prenylated FMNH2. Dimethylallyl phosphate + Reduced FMN <=> Prenylated FMNH2 + Orthophosphate (R11225, EC 2.5.1.129). Catalysed by flavin prenyltransferase: SR900_11610.
- S-(Hydroxymethyl)glutathione <=> S-Formylglutathione. S-(Hydroxymethyl)glutathione + NAD+ <=> S-Formylglutathione + NADH + H+ (R06983, EC 1.1.1.284). Catalysed by S-(hydroxymethyl)glutathione dehydrogenase / alcohol dehydrogenase: SR900_04620.
- S-Formylglutathione <=> Formate. S-Formylglutathione + H2O <=> Formate + Glutathione (R00527, EC 3.1.2.12). Catalysed by S-formylglutathione hydrolase: fghA (SR900_04625).
- 5-Oxoproline <=> L-Glutamate. ATP + 5-Oxoproline + 2 H2O <=> ADP + Orthophosphate + L-Glutamate (R00251, EC 3.5.2.9). Catalysed by 5-oxoprolinase (ATP-hydrolysing) subunit A: pxpA (SR900_11815).
- Propanoate <=> Propanoyl-CoA. ATP + Propanoate + CoA <=> AMP + Diphosphate + Propanoyl-CoA (R00925, EC 6.2.1.1). Catalysed by acetyl-CoA synthetase: acs, SR900_06885.
- Propanoate <=> Propanoyl phosphate. ATP + Propanoate <=> ADP + Propanoyl phosphate (R01353, EC 2.7.2.1). Catalysed by acetate kinase: SR900_08225.
- D-Tagatose 6-phosphate <=> D-Tagatose 1,6-bisphosphate. D-Tagatose 6-phosphate + ATP <=> D-Tagatose 1,6-bisphosphate + ADP (R03236, EC 2.7.1.11). Catalysed by ATP-dependent phosphofructokinase / diphosphate-dependent phosphofructokinase: SR900_11620.
- myo-Inositol 4-phosphate <=> myo-Inositol. myo-Inositol 4-phosphate + H2O <=> myo-Inositol + Orthophosphate (R01186, EC 3.1.3.25). Catalysed by myo-inositol-1(or 4)-monophosphatase: SR900_07160.
- Agmatine <=> N-Carbamoylputrescine. Agmatine + H2O <=> N-Carbamoylputrescine + Ammonia (R01416, EC 3.5.3.12). Catalysed by agmatine deiminase: SR900_08905.
- N-Carbamoylputrescine <=> Putrescine. N-Carbamoylputrescine + H2O <=> Putrescine + CO2 + Ammonia (R01152, EC 3.5.1.53). Catalysed by N-carbamoylputrescine amidase: aguB (SR900_08910).
- 3,4-Dihydroxymandelaldehyde <=> 3,4-Dihydroxyphenylethyleneglycol. 3,4-Dihydroxyphenylethyleneglycol + NAD+ <=> 3,4-Dihydroxymandelaldehyde + NADH + H+ (R04880, EC 1.1.1.1). Catalysed by S-(hydroxymethyl)glutathione dehydrogenase / alcohol dehydrogenase: SR900_04620.
- L-Glutamate 5-semialdehyde <=> L-Glutamate. L-Glutamate 5-semialdehyde + NAD+ + H2O <=> L-Glutamate + NADH + H+ (R00245, EC 1.2.1.88). Catalysed by RHH-type transcriptional regulator, proline utilization regulon repressor / proline dehydrogenase / delta 1-pyrroline-5-carboxylate dehydrogenase: putA.
- 3'-Phosphoadenylyl sulfate <=> Adenylyl sulfate. 3'-Phosphoadenylyl sulfate + H2O <=> Adenylyl sulfate + Orthophosphate (R00508, EC 3.1.3.7). Catalysed by 3'(2'), 5'-bisphosphate nucleotidase: cysQ (SR900_10095).
- sn-Glycerol 3-phosphate <=> Glycerone phosphate. sn-Glycerol 3-phosphate + NAD+ <=> Glycerone phosphate + NADH + H+ (R00842, EC 1.1.1.94). Catalysed by glycerol-3-phosphate dehydrogenase (NAD(P)+): gpsA (SR900_03495).
- sn-Glycerol 3-phosphate <=> Glycerone phosphate. sn-Glycerol 3-phosphate + NADP+ <=> Glycerone phosphate + NADPH + H+ (R00844, EC 1.1.1.94). Catalysed by glycerol-3-phosphate dehydrogenase (NAD(P)+): gpsA.
- sn-Glycerol 3-phosphate <=> 1-Acyl-sn-glycerol 3-phosphate. Acyl phosphate + sn-Glycerol 3-phosphate <=> 1-Acyl-sn-glycerol 3-phosphate + Orthophosphate (R12241, EC 2.3.1.275). Catalysed by acyl phosphate:glycerol-3-phosphate acyltransferase: plsY (SR900_04065).
- 1-Organyl-2-lyso-sn-glycero-3-phosphocholine <=> 1-Radyl-2-acyl-sn-glycero-3-phosphocholine. 1-Radyl-2-acyl-sn-glycero-3-phosphocholine + H2O <=> 1-Organyl-2-lyso-sn-glycero-3-phosphocholine + Carboxylate (R07387, EC 3.1.1.4). Catalysed by phospholipase A1/A2: SR900_11685.
- 1,2-Diacyl-sn-glycerol <=> Phosphatidate. ATP + 1,2-Diacyl-sn-glycerol <=> ADP + Phosphatidate (R02240, EC 2.7.1.107). Catalysed by diacylglycerol kinase (ATP): SR900_04280.
- 1-Aminocyclopropane-1-carboxylate <=> 2-Oxobutanoate. 1-Aminocyclopropane-1-carboxylate + H2O <=> 2-Oxobutanoate + Ammonia (R00997, EC 3.5.99.7). Catalysed by 1-aminocyclopropane-1-carboxylate deaminase: SR900_04445.
- CDP-diacylglycerol <=> Phosphatidylglycerophosphate. CDP-diacylglycerol + sn-Glycerol 3-phosphate <=> CMP + Phosphatidylglycerophosphate (R01801, EC 2.7.8.5). Catalysed by CDP-diacylglycerol---glycerol-3-phosphate 3-phosphatidyltransferase: pgsA (SR900_06260).
- Phosphatidylglycerophosphate <=> Phosphatidylglycerol. Phosphatidylglycerophosphate + H2O <=> Phosphatidylglycerol + Orthophosphate (R02029, EC 3.1.3.27). Catalysed by phosphatidylglycerophosphatase A: SR900_12200.
- CDP-diacylglycerol + Phosphatidylglycerol <=> Cardiolipin. Phosphatidylglycerol + CDP-diacylglycerol <=> Cardiolipin + CMP (R02030, EC 2.7.8.41). Catalysed by cardiolipin synthase (CMP-forming): SR900_09865.
- D-Ornithine <=> 5-Amino-2-oxopentanoic acid. D-Ornithine + 2-Oxo acid <=> 5-Amino-2-oxopentanoic acid + D-Amino acid (R02459, EC 2.6.1.21). Catalysed by D-alanine transaminase: SR900_00410.
- Glutathione <=> Cys-Gly. Glutathione + H2O <=> Cys-Gly + L-Glutamate (R00494, EC 3.4.19.13). Catalysed by gamma-glutamyltranspeptidase / glutathione hydrolase: ggt (SR900_06820), ggt (SR900_09925).
- Cys-Gly <=> Glycine + L-Cysteine. Cys-Gly + H2O <=> L-Cysteine + Glycine (R00899, EC 3.4.11.1, 3.4.11.2, 3.4.11.23). Catalysed by leucyl aminopeptidase: SR900_05735; aminopeptidase N: pepN (SR900_07280); PepB aminopeptidase: pepB (SR900_00260).
- Glutathione <=> (5-L-Glutamyl)-L-amino acid. Glutathione + L-Amino acid <=> Cys-Gly + (5-L-Glutamyl)-L-amino acid (R01262, EC 2.3.2.2). Catalysed by gamma-glutamyltranspeptidase / glutathione hydrolase: ggt.
- Glutathione <=> R-S-Glutathione. RX + Glutathione <=> Halide + R-S-Glutathione (R03522, EC 2.5.1.18). Catalysed by glutathione S-transferase: SR900_00385, SR900_01620.
- R-S-Glutathione <=> R-S-Cysteinylglycine. R-S-Glutathione + H2O <=> R-S-Cysteinylglycine + L-Glutamate (R03916, EC 2.3.2.2). Catalysed by gamma-glutamyltranspeptidase / glutathione hydrolase: ggt.
- R-S-Cysteinylglycine <=> S-Substituted L-cysteine. R-S-Cysteinylglycine + H2O <=> S-Substituted L-cysteine + Glycine (R04951, EC 3.4.11.1, 3.4.11.2, 3.4.11.23). Catalysed by leucyl aminopeptidase: SR900_05735; aminopeptidase N: pepN; PepB aminopeptidase: pepB.
- Glutathione disulfide <=> Glutathione. 2 Glutathione + NADP+ <=> Glutathione disulfide + NADPH + H+ (R00115, EC 1.8.1.7). Catalysed by glutathione reductase (NADPH): gorA (SR900_02270).
- Glutathione disulfide <=> Glutathione. Hydrogen peroxide + 2 Glutathione <=> Glutathione disulfide + 2 H2O (R00274, EC 1.11.1.9). Catalysed by glutathione peroxidase: SR900_10830.
- Glutathione disulfide <=> Glutathione. 2 Glutathione + ROOH <=> Glutathione disulfide + H2O + ROH (R12578, EC 1.11.1.27). Catalysed by glutaredoxin/glutathione-dependent peroxiredoxin: SR900_06825.
- L-Asparagine <=> L-Aspartate. ATP + L-Aspartate + Ammonia <=> AMP + Diphosphate + L-Asparagine (R00483, EC 6.3.1.1). Catalysed by aspartate--ammonia ligase: asnA (SR900_11800).
- L-Asparagine <=> L-Aspartate. L-Asparagine + H2O <=> L-Aspartate + Ammonia (R00485, EC 3.5.1.1). Catalysed by L-asparaginase: ansA (SR900_08805); L-asparaginase / beta-aspartyl-peptidase: SR900_06085.
- L-Asparagine <=> L-Aspartate. ATP + L-Aspartate + L-Glutamine + H2O <=> AMP + Diphosphate + L-Asparagine + L-Glutamate (R00578, EC 6.3.5.4). Catalysed by asparagine synthase (glutamine-hydrolysing): asnB (SR900_04600).
- ITP <=> IMP. ITP + H2O <=> IMP + Diphosphate (R00720, EC 3.6.1.66). Catalysed by XTP/dITP diphosphohydrolase: rdgB; nucleoside triphosphate diphosphatase: mazG.
- ITP <=> IDP. ATP + IDP <=> ADP + ITP (R00722, EC 2.7.4.6). Catalysed by nucleoside-diphosphate kinase: ndk.
- Ethanol <=> Acetaldehyde. Ethanol + NADP+ <=> Acetaldehyde + NADPH + H+ (R00746, EC 1.1.1.2). Catalysed by alcohol dehydrogenase (NADP+): SR900_11560.
- Ethanol <=> Acetaldehyde. Ethanol + NAD+ <=> Acetaldehyde + NADH + H+ (R00754, EC 1.1.1.1). Catalysed by S-(hydroxymethyl)glutathione dehydrogenase / alcohol dehydrogenase: SR900_04620.
- ADP-ribose <=> D-Ribose 5-phosphate. ADP-ribose + H2O <=> AMP + D-Ribose 5-phosphate (R01054, EC 3.6.1.13, 3.6.1.-). Catalysed by ADP-ribose diphosphatase: SR900_04795; ADP compounds hydrolase: nudE (SR900_03440).
- Cob(I)alamin <=> Cobamide coenzyme. ATP + Cob(I)alamin <=> Triphosphate + Cobamide coenzyme (R01492, EC 2.5.1.17). Catalysed by cob(I)alamin adenosyltransferase: SR900_09465.
- Deoxycytidine <=> dCMP. dCMP + H2O <=> Deoxycytidine + Orthophosphate (R01664, EC 3.1.3.5). Catalysed by 5'-nucleotidase: SR900_06560; 5'/3'-nucleotidase: surE.
- Pyridoxal <=> Pyridoxamine. Pyridoxamine + H2O + Oxygen <=> Pyridoxal + Ammonia + Hydrogen peroxide (R01710, EC 1.4.3.5). Catalysed by pyridoxamine 5'-phosphate oxidase: pdxH.
- Pyridoxal <=> Pyridoxine. Pyridoxine + Oxygen <=> Pyridoxal + Hydrogen peroxide (R01711, EC 1.4.3.5). Catalysed by pyridoxamine 5'-phosphate oxidase: pdxH.
- (R)-S-Lactoylglutathione <=> (R)-Lactate. (R)-S-Lactoylglutathione + H2O <=> Glutathione + (R)-Lactate (R01736, EC 3.1.2.6). Catalysed by hydroxyacylglutathione hydrolase: gloB (SR900_05225).
- O-Acetyl-L-homoserine <=> L-Homoserine. Acetyl-CoA + L-Homoserine <=> CoA + O-Acetyl-L-homoserine (R01776, EC 2.3.1.31). Catalysed by homoserine O-acetyltransferase/O-succinyltransferase: SR900_09515.
- O-Acetyl-L-homoserine <=> L-Homocysteine. O-Acetyl-L-homoserine + Thiosulfate + Thioredoxin + H+ <=> L-Homocysteine + Sulfite + Thioredoxin disulfide + Acetate (R02026). Catalysed by cystathionine gamma-synthase: metB.
- Arachidonate <=> Phosphatidylcholine. Phosphatidylcholine + H2O <=> 1-Acyl-sn-glycero-3-phosphocholine + Arachidonate (R01317, EC 3.1.1.4). Catalysed by phospholipase A1/A2: SR900_11685.
- Nicotinamide-beta-riboside <=> Nicotinamide D-ribonucleotide. Nicotinamide D-ribonucleotide + H2O <=> Nicotinamide-beta-riboside + Orthophosphate (R02323, EC 3.1.3.5). Catalysed by 5'-nucleotidase: SR900_06560; 5'/3'-nucleotidase: surE.
- Nicotinamide D-ribonucleotide <=> NAD+. NAD+ + H2O <=> AMP + Nicotinamide D-ribonucleotide (R00103, EC 3.6.1.22, 3.6.1.9). Catalysed by NAD+ diphosphatase: nudC; nucleoside triphosphate diphosphatase: mazG.
- Nicotinamide D-ribonucleotide <=> NAD+. ATP + Nicotinamide D-ribonucleotide <=> Diphosphate + NAD+ (R00137, EC 2.7.7.18). Catalysed by nicotinate-nucleotide adenylyltransferase: nadD.
- Nicotinamide D-ribonucleotide <=> Nicotinate D-ribonucleotide. Nicotinamide D-ribonucleotide + H2O <=> Nicotinate D-ribonucleotide + Ammonia (R02322, EC 3.5.1.42). Catalysed by nicotinamide-nucleotide amidase: SR900_07530.
- Deoxyuridine <=> dUMP. dUMP + H2O <=> Deoxyuridine + Orthophosphate (R02102, EC 3.1.3.5). Catalysed by 5'-nucleotidase: SR900_06560; 5'/3'-nucleotidase: surE.
- Deoxyuridine <=> Uracil. Deoxyuridine + Orthophosphate <=> Uracil + 2-Deoxy-D-ribose 1-phosphate (R02484, EC 2.4.2.4). Catalysed by thymidine phosphorylase: SR900_07915, SR900_08250.
- (R)-S-Lactoylglutathione <=> Methylglyoxal. (R)-S-Lactoylglutathione <=> Glutathione + Methylglyoxal (R02530, EC 4.4.1.5). Catalysed by lactoylglutathione lyase: gloA (SR900_06105).
- 3-Oxoacyl-[acyl-carrier protein] <=> (3R)-3-Hydroxyacyl-[acyl-carrier protein]. (3R)-3-Hydroxyacyl-[acyl-carrier protein] + NADP+ <=> 3-Oxoacyl-[acyl-carrier protein] + NADPH + H+ (R02767, EC 1.1.1.100). Catalysed by 3-oxoacyl-[acyl-carrier protein] reductase: SR900_00145, fabG.
- (3R)-3-Hydroxyacyl-[acyl-carrier protein] <=> trans-2,3-Dehydroacyl-[acyl-carrier protein]. (3R)-3-Hydroxyacyl-[acyl-carrier protein] <=> trans-2,3-Dehydroacyl-[acyl-carrier protein] + H2O (R10208, EC 4.2.1.59). Catalysed by 3-hydroxyacyl-[acyl-carrier protein] dehydratase / trans-2-decenoyl-[acyl-carrier protein] isomerase: fabA; 3-hydroxyacyl-[acyl-carrier-protein] dehydratase: fabZ.
- UDP-N-acetylmuramoyl-L-alanine <=> UDP-N-acetylmuramoyl-L-alanyl-D-glutamate. ATP + UDP-N-acetylmuramoyl-L-alanine + D-Glutamate <=> ADP + Orthophosphate + UDP-N-acetylmuramoyl-L-alanyl-D-glutamate (R02783, EC 6.3.2.9). Catalysed by UDP-N-acetylmuramoylalanine--D-glutamate ligase: murD (SR900_11190).
- UDP-N-acetylmuramoyl-L-alanyl-gamma-D-glutamyl-L-lysine <=> UDPMurNAc(oyl-L-Ala-D-gamma-Glu-L-Lys-D-Ala-D-Ala). ATP + UDP-N-acetylmuramoyl-L-alanyl-gamma-D-glutamyl-L-lysine + D-Alanyl-D-alanine <=> ADP + Orthophosphate + UDPMurNAc(oyl-L-Ala-D-gamma-Glu-L-Lys-D-Ala-D-Ala) (R04573, EC 6.3.2.10). Catalysed by UDP-N-acetylmuramoyl-tripeptide--D-alanyl-D-alanine ligase: murF.
- UDPMurNAc(oyl-L-Ala-D-gamma-Glu-L-Lys-D-Ala-D-Ala) <=> MurAc(oyl-L-Ala-D-gamma-Glu-L-Lys-D-Ala-D-Ala)-diphospho-undecaprenol. UDPMurNAc(oyl-L-Ala-D-gamma-Glu-L-Lys-D-Ala-D-Ala) + di-trans,poly-cis-Undecaprenyl phosphate <=> UMP + MurAc(oyl-L-Ala-D-gamma-Glu-L-Lys-D-Ala-D-Ala)-diphospho-undecaprenol (R05629, EC 2.7.8.13). Catalysed by phospho-N-acetylmuramoyl-pentapeptide-transferase: mraY.
- MurAc(oyl-L-Ala-D-gamma-Glu-L-Lys-D-Ala-D-Ala)-diphospho-undecaprenol <=> Undecaprenyl-diphospho-N-acetylmuramoyl-(N-acetylglucosamine)-L-alanyl-gamma-D-glutamyl-L-lysyl-D-alanyl-D-alanine. MurAc(oyl-L-Ala-D-gamma-Glu-L-Lys-D-Ala-D-Ala)-diphospho-undecaprenol + UDP-N-acetyl-alpha-D-glucosamine <=> Undecaprenyl-diphospho-N-acetylmuramoyl-(N-acetylglucosamine)-L-alanyl-gamma-D-glutamyl-L-lysyl-D-alanyl-D-alanine + UDP (R05662, EC 2.4.1.227). Catalysed by UDP-N-acetylglucosamine--N-acetylmuramyl-(pentapeptide) pyrophosphoryl-undecaprenol N-acetylglucosamine transferase: murG.
- XTP <=> Xanthosine 5'-phosphate. XTP + H2O <=> Xanthosine 5'-phosphate + Diphosphate (R02720, EC 3.6.1.66). Catalysed by XTP/dITP diphosphohydrolase: rdgB.
- Pantetheine <=> Pantetheine 4'-phosphate. ATP + Pantetheine <=> ADP + Pantetheine 4'-phosphate (R02971, EC 2.7.1.33). Catalysed by type III pantothenate kinase: SR900_12505.
- Leukotriene B4 <=> Leukotriene A4. Leukotriene A4 + H2O <=> Leukotriene B4 (R03057, EC 3.3.2.6). Catalysed by leukotriene-A4 hydrolase: SR900_07370.
- N-Formyl-L-aspartate <=> L-Aspartate. N-Formyl-L-aspartate + H2O <=> Formate + L-Aspartate (R00526, EC 3.5.1.15). Catalysed by aspartoacylase: SR900_02460.
- UDP-N-acetylmuramoyl-L-alanine <=> UDP-N-acetylmuramate. ATP + UDP-N-acetylmuramate + L-Alanine <=> ADP + Orthophosphate + UDP-N-acetylmuramoyl-L-alanine (R03193, EC 6.3.2.8). Catalysed by UDP-N-acetylmuramate--alanine ligase: murC (SR900_11175).
- O-Acetyl-L-homoserine <=> L-Cystathionine. O-Acetyl-L-homoserine + L-Cysteine <=> L-Cystathionine + Acetate (R03217, EC 2.5.1.48). Catalysed by cystathionine gamma-synthase: metB.
- 3-Carboxy-cis,cis-muconate <=> 3,4-Dihydroxybenzoate. 3,4-Dihydroxybenzoate + Oxygen <=> 3-Carboxy-cis,cis-muconate (R01631, EC 1.13.11.3). Catalysed by protocatechuate 3,4-dioxygenase, beta subunit: SR900_01590.
- 3'-AMP <=> Adenosine. 3'-AMP + H2O <=> Adenosine + Orthophosphate (R01562, EC 3.1.3.6). Catalysed by 5'/3'-nucleotidase: surE.
- 3'-UMP <=> Uridine. 3'-UMP + H2O <=> Uridine + Orthophosphate (R01877, EC 3.1.3.6). Catalysed by 5'/3'-nucleotidase: surE.
- Carbamate <=> Carbamoyl phosphate. ATP + Carbamate <=> ADP + Carbamoyl phosphate (R01395, EC 6.3.5.5). Catalysed by carbamoyl-phosphate synthase large subunit: carB; carbamoyl-phosphate synthase small subunit: carA.
- Linoleate <=> Phosphatidylcholine. Phosphatidylcholine + H2O <=> 1-Acyl-sn-glycero-3-phosphocholine + Linoleate (R07064, EC 3.1.1.4). Catalysed by phospholipase A1/A2: SR900_11685.
- Glutaminyl-tRNA <=> L-Glutamine. ATP + L-Glutamine + tRNA(Gln) <=> AMP + Diphosphate + Glutaminyl-tRNA (R03652, EC 6.1.1.18). Catalysed by glutaminyl-tRNA synthetase: SR900_12180.
- Phylloquinone <=> Phylloquinol. Phylloquinone + NADH + H+ <=> Phylloquinol + NAD+ (R03816, EC 1.6.5.2). Catalysed by NAD(P)H dehydrogenase (quinone): SR900_06060, wrbA.
- 3'-CMP <=> Cytidine. 3'-CMP + H2O <=> Cytidine + Orthophosphate (R02370, EC 3.1.3.6). Catalysed by 5'/3'-nucleotidase: surE.
- 3-Hydroxyisovaleryl-CoA <=> 3-Methylcrotonyl-CoA. 3-Hydroxyisovaleryl-CoA <=> 3-Methylcrotonyl-CoA + H2O (R04137, EC 4.2.1.17). Catalysed by 3-hydroxyacyl-CoA dehydrogenase / enoyl-CoA hydratase / 3-hydroxybutyryl-CoA epimerase: fadJ; 3-hydroxyacyl-CoA dehydrogenase / enoyl-CoA hydratase / 3-hydroxybutyryl-CoA epimerase / enoyl-CoA isomerase: fadB.
- (2S,3S)-3-Hydroxy-2-methylbutanoyl-CoA <=> 2-Methylacetoacetyl-CoA. (2S,3S)-3-Hydroxy-2-methylbutanoyl-CoA + NAD+ <=> 2-Methylacetoacetyl-CoA + NADH + H+ (R04203, EC 1.1.1.35). Catalysed by 3-hydroxyacyl-CoA dehydrogenase / enoyl-CoA hydratase / 3-hydroxybutyryl-CoA epimerase: fadJ; 3-hydroxyacyl-CoA dehydrogenase / enoyl-CoA hydratase / 3-hydroxybutyryl-CoA epimerase / enoyl-CoA isomerase: fadB.
- (2S,3S)-3-Hydroxy-2-methylbutanoyl-CoA <=> 2-Methylbut-2-enoyl-CoA. (2S,3S)-3-Hydroxy-2-methylbutanoyl-CoA <=> 2-Methylbut-2-enoyl-CoA + H2O (R04204, EC 4.2.1.17). Catalysed by 3-hydroxyacyl-CoA dehydrogenase / enoyl-CoA hydratase / 3-hydroxybutyryl-CoA epimerase: fadJ; 3-hydroxyacyl-CoA dehydrogenase / enoyl-CoA hydratase / 3-hydroxybutyryl-CoA epimerase / enoyl-CoA isomerase: fadB.
- 2-Methylbut-2-enoyl-CoA <=> (S)-2-Methylbutanoyl-CoA. (S)-2-Methylbutanoyl-CoA + Acceptor <=> 2-Methylbut-2-enoyl-CoA + Reduced acceptor (R03172, EC 1.3.8.1). Catalysed by butyryl-CoA dehydrogenase: SR900_09255.
- Se-Methyl-L-selenocysteine <=> Methaneselenol. Se-Methyl-L-selenocysteine + H2O <=> Pyruvate + Ammonia + Methaneselenol (R09366, EC 4.4.1.1). Catalysed by cystathionine gamma-lyase: SR900_05950.
- L-Selenocysteine <=> L-Selenocystathionine. O-Phosphorylhomoserine + L-Selenocysteine <=> L-Selenocystathionine + Orthophosphate (R04944, EC 2.5.1.48). Catalysed by cystathionine gamma-synthase: metB.
- Selenohomocysteine <=> L-Selenomethionine. Selenohomocysteine + 5-Methyltetrahydropteroyltri-L-glutamate <=> L-Selenomethionine + Tetrahydropteroyltri-L-glutamate (R09365, EC 2.1.1.13). Catalysed by 5-methyltetrahydrofolate--homocysteine methyltransferase: metH.
- L-Selenomethionine <=> Methaneselenol. L-Selenomethionine + H2O <=> Methaneselenol + Ammonia + 2-Oxobutanoate (R04770, EC 4.4.1.1, 4.4.1.11). Catalysed by cystathionine gamma-lyase: SR900_05950; methionine-gamma-lyase: megL.
- L-Selenomethionine <=> Selenomethionyl-tRNA(Met). ATP + L-Selenomethionine + tRNA(Met) <=> AMP + Diphosphate + Selenomethionyl-tRNA(Met) (R04773, EC 6.1.1.10). Catalysed by methionyl-tRNA synthetase: metG (SR900_09915).
- L-Selenocysteine <=> L-Selenocystathionine. O-Succinyl-L-homoserine + L-Selenocysteine <=> L-Selenocystathionine + Succinate (R04946, EC 2.5.1.48). Catalysed by cystathionine gamma-synthase: metB.
- Guanosine 3'-phosphate <=> Guanosine. Guanosine 3'-phosphate + H2O <=> Guanosine + Orthophosphate (R02148, EC 3.1.3.6). Catalysed by 5'/3'-nucleotidase: surE.
- trans-3-Chloroallyl aldehyde <=> trans-3-Chloro-2-propene-1-ol. trans-3-Chloro-2-propene-1-ol + NAD+ <=> trans-3-Chloroallyl aldehyde + NADH + H+ (R05233, EC 1.1.1.1). Catalysed by S-(hydroxymethyl)glutathione dehydrogenase / alcohol dehydrogenase: SR900_04620.
- cis-3-Chloroallyl aldehyde <=> cis-3-Chloro-2-propene-1-ol. cis-3-Chloro-2-propene-1-ol + NAD+ <=> cis-3-Chloroallyl aldehyde + NADH + H+ (R05234, EC 1.1.1.1). Catalysed by S-(hydroxymethyl)glutathione dehydrogenase / alcohol dehydrogenase: SR900_04620.
- L-Allothreonine <=> Glycine. L-Allothreonine <=> Glycine + Acetaldehyde (R06171, EC 4.1.2.48). Catalysed by threonine aldolase: ltaE.
- 1-(1-Alkenyl)-sn-glycero-3-phosphoethanolamine <=> O-1-Alk-1-enyl-2-acyl-sn-glycero-3-phosphoethanolamine. O-1-Alk-1-enyl-2-acyl-sn-glycero-3-phosphoethanolamine + H2O <=> 1-(1-Alkenyl)-sn-glycero-3-phosphoethanolamine + Carboxylate (R07379, EC 3.1.1.4). Catalysed by phospholipase A1/A2: SR900_11685.
- L-Allothreonine <=> L-2-Amino-3-oxobutanoic acid. L-Allothreonine + NADP+ <=> L-2-Amino-3-oxobutanoic acid + NADPH + H+ (R10851, EC 1.1.1.381). Catalysed by 3-hydroxy acid dehydrogenase / malonic semialdehyde reductase: SR900_02865.
- (S)-2-Aminobutanoate <=> gamma-L-Glutamyl-L-2-aminobutyrate. ATP + L-Glutamate + (S)-2-Aminobutanoate <=> ADP + Orthophosphate + gamma-L-Glutamyl-L-2-aminobutyrate (R10993, EC 6.3.2.2). Catalysed by glutamate---cysteine ligase: gshA.
- gamma-L-Glutamyl-L-2-aminobutyrate <=> Ophthalmate. ATP + gamma-L-Glutamyl-L-2-aminobutyrate + Glycine <=> ADP + Orthophosphate + Ophthalmate (R10994, EC 6.3.2.3). Catalysed by glutathione synthase: gshB.
- H. pylori KDO2-lipid IVA <=> Stearoyl-KDO2-lipid IVA. Octadecanoyl-[acyl-carrier protein] + H. pylori KDO2-lipid IVA <=> Stearoyl-KDO2-lipid IVA + Acyl-carrier protein (R12193, EC 2.3.1.-). Catalysed by Kdo2-lipid IVA lauroyltransferase/acyltransferase: SR900_01935, SR900_03315.
- Acyl-[acyl-carrier protein] <=> Acyl phosphate. Acyl-[acyl-carrier protein] + Orthophosphate <=> Acyl phosphate + Acyl-carrier protein (R12240, EC 2.3.1.274). Catalysed by phosphate acyltransferase: plsX (SR900_08630).
- Acyl-[acyl-carrier protein] + Malonyl-[acyl-carrier protein] <=> 3-Oxoacyl-[acyl-carrier protein] + CO2 + Acyl-carrier protein (R02768, EC 2.3.1.179, 2.3.1.41). Catalysed by 3-oxoacyl-[acyl-carrier-protein] synthase I: SR900_02080, fabB; 3-oxoacyl-[acyl-carrier-protein] synthase II: SR900_02065, fabF.

Other genes on the map:
- ccoN (SR900_11955): cytochrome-c oxidase, cbb3-type subunit I [K00404; EC 7.1.1.9]
- ccoO (SR900_11950): cytochrome c oxidase cbb3-type subunit II [K00405]
- ccoP (SR900_11940): cytochrome c oxidase cbb3-type subunit III [K00406]
- petA (SR900_08210): ubiquinol-cytochrome c reductase iron-sulfur subunit [K00411; EC 7.1.1.8]
- petA (SR900_11290): ubiquinol-cytochrome c reductase iron-sulfur subunit [K00411; EC 7.1.1.8]
- SR900_11285: cytochrome bc complex cytochrome b subunit [K00412]
- SR900_03060: acyl-CoA desaturase [K00507; EC 1.14.19.1]
- SR900_05305: acyl-CoA desaturase [K00507; EC 1.14.19.1]
- SR900_08995: fatty acid desaturase [K00507; EC 1.14.19.1]
- atpB (SR900_01880): F-type H+-transporting ATPase subunit a [K02108]
- atpE (SR900_01885): F-type H+-transporting ATPase subunit c [K02110]
- atpA (SR900_01900): F0F1 ATP synthase subunit alpha [K02111; EC 7.1.2.2, 7.2.2.1]
- atpD (SR900_01910): F0F1 ATP synthase subunit beta [K02112; EC 7.1.2.2, 7.2.2.1]
- SR900_01915: F0F1 ATP synthase subunit epsilon [K02114]
- atpG (SR900_01905): F-type H+-transporting ATPase subunit gamma [K02115]
- ctaD (SR900_00680): cytochrome c oxidase subunit I [K02274; EC 7.1.1.9]
- coxB (SR900_00685): cytochrome c oxidase subunit II [K02275; EC 7.1.1.9]
- SR900_00670: cytochrome c oxidase subunit 3 [K02276; EC 7.1.1.9]
- SR900_11210: peptidoglycan glycosyltransferase FtsI [K03587; EC 3.4.16.4]
- mrcB (SR900_00215): penicillin-binding protein 1B [K05365; EC 2.4.99.28, 3.4.16.4]
- SR900_03720: penicillin-binding protein 1A [K05366; EC 2.4.99.28, 3.4.16.4]
- mrdA (SR900_00435): penicillin-binding protein 2 [K05515; EC 3.4.16.4]
- SR900_00415: D-alanyl-D-alanine carboxypeptidase family protein [K07258; EC 3.4.16.4]

Name of this pathway: Metabolic pathways - Kangiella aquimarina
KEGG pathway kam01100

Modules complete in this genome:
- Serine biosynthesis, glycerate-3P => serine (M00020)
- Cysteine biosynthesis, serine => cysteine (M00021)
- Shikimate pathway, phosphoenolpyruvate + erythrose-4P => chorismate (M00022)
- Tryptophan biosynthesis, chorismate => tryptophan (M00023)
- Riboflavin biosynthesis, plants and bacteria, GTP => riboflavin/FMN/FAD (M00125)
- Tetrahydrofolate biosynthesis, GTP => THF (M00126)
- Ornithine biosynthesis, glutamate => ornithine (M00028)
- De novo purine biosynthesis, PRPP + glutamine => IMP (M00048)
- Adenine ribonucleotide biosynthesis, IMP => ADP,ATP (M00049)
- Guanine ribonucleotide biosynthesis, IMP => GDP,GTP (M00050)
- Pyrimidine ribonucleotide biosynthesis, UMP => UDP/UTP,CDP/CTP (M00052)
- Cytochrome c oxidase, cbb3-type (M00156)
- Deoxyribonucleotide biosynthesis, ADP/GDP/CDP/UDP => dATP/dGTP/dCTP/dUTP (M00053)
- beta-Oxidation, acyl-CoA synthesis (M00086)
- CMP-KDO biosynthesis, ribulose-5P => CMP-KDO (M00063)
- Cysteine biosynthesis, homocysteine + serine => cysteine (M00338)
- Histidine degradation, histidine => N-formiminoglutamate => glutamate (M00045)
- NADH:quinone oxidoreductase, prokaryotes (M00144)
- Succinate dehydrogenase, prokaryotes (M00149)
- Citrate cycle, first carbon oxidation, oxaloacetate => 2-oxoglutarate (M00010)
- Citrate cycle, second carbon oxidation, 2-oxoglutarate => oxaloacetate (M00011)
- Glycolysis, core module involving three-carbon compounds (M00002)
- PRPP biosynthesis, ribose-5P => PRPP (M00005)
- NAD biosynthesis, aspartate => quinolinate => NAD (M00115)
- Ubiquinone biosynthesis, prokaryotes, chorismate (+ polyprenyl-PP) => ubiquinol (M00117)
- Glutathione biosynthesis, glutamate => glutathione (M00118)
- Citrate cycle (TCA cycle, Krebs cycle) (M00009)
- Proline biosynthesis, glutamate => proline (M00015)
- Lysine biosynthesis, succinyl-DAP pathway, aspartate => lysine (M00016)
- Coenzyme A biosynthesis, pantothenate => CoA (M00120)
- Heme biosynthesis, plants and bacteria, glutamate => heme (M00121)
- Biotin biosynthesis, pimeloyl-ACP/CoA => biotin (M00123)
- Assimilatory sulfate reduction, sulfate => H2S (M00176)
- Cytochrome bc1 complex respiratory unit (M00151)
- Cytochrome c oxidase, prokaryotes (M00155)
- Glycine cleavage system (M00621)
- F-type ATPase, prokaryotes and chloroplasts (M00157)
- Leucine biosynthesis, 2-oxoisovalerate => 2-oxoisocaproate (M00432)
- Fatty acid biosynthesis, initiation (M00082)
- Fatty acid biosynthesis, elongation (M00083)
- Pyruvate oxidation, pyruvate => acetyl-CoA (M00307)
- beta-Oxidation (M00087)
- Phosphatidylethanolamine (PE) biosynthesis, PA => PS => PE (M00093)
- Siroheme biosynthesis, glutamyl-tRNA => siroheme (M00846)
- Arginine biosynthesis, glutamate => acetylcitrulline => arginine (M00845)
- Lipoic acid biosynthesis, plants and bacteria, octanoyl-ACP => dihydrolipoyl-E2/H (M00881)
- Proline degradation, proline => glutamate (M00970)
- UDP-GlcNAc biosynthesis, prokaryotes, Fru-6P => UDP-GlcNAc (M00909)
- UDP-MurNAc biosynthesis, Fru-6P => UDP-MurNAc (M00995)
- UDP-ManNAcA biosynthesis, UDP-GlcNAc => UDP-ManNAcA (M01014)
- UDP-MurNAc biosynthesis, anhMurNAc => UDP-MurNAc (M00996)
- Methylcitrate cycle (M00982)

Related pathways:
- Glycolysis / Gluconeogenesis; Citrate cycle (TCA cycle); Pentose phosphate pathway; Fructose and mannose metabolism; Galactose metabolism; Fatty acid biosynthesis; Fatty acid degradation; Ubiquinone and other terpenoid-quinone biosynthesis; Oxidative phosphorylation; Arginine biosynthesis; Purine metabolism; Pyrimidine metabolism; Alanine, aspartate and glutamate metabolism; Glycine, serine and threonine metabolism; Monobactam biosynthesis; Cysteine and methionine metabolism; Valine, leucine and isoleucine degradation; Valine, leucine and isoleucine biosynthesis; Lysine biosynthesis; Lysine degradation; Arginine and proline metabolism; Carbapenem biosynthesis; Histidine metabolism; Tyrosine metabolism; Phenylalanine metabolism; Benzoate degradation; Tryptophan metabolism; Phenylalanine, tyrosine and tryptophan biosynthesis; Novobiocin biosynthesis; beta-Alanine metabolism; Taurine and hypotaurine metabolism; Selenocompound metabolism; Cyanoamino acid metabolism; D-Amino acid metabolism; Glutathione metabolism; Amino sugar and nucleotide sugar metabolism; Streptomycin biosynthesis; Lipopolysaccharide biosynthesis; O-Antigen nucleotide sugar biosynthesis; O-Antigen repeat unit biosynthesis; Exopolysaccharide biosynthesis; Peptidoglycan biosynthesis; Teichoic acid biosynthesis; Glycerolipid metabolism; Inositol phosphate metabolism; Glycerophospholipid metabolism; Ether lipid metabolism; Arachidonic acid metabolism; alpha-Linolenic acid metabolism; Pyruvate metabolism; Xylene degradation; Chloroalkane and chloroalkene degradation; Naphthalene degradation; Glyoxylate and dicarboxylate metabolism; Propanoate metabolism; Styrene degradation; Butanoate metabolism; C5-Branched dibasic acid metabolism; One carbon pool by folate; Methane metabolism; Carbon fixation by Calvin cycle; Other carbon fixation pathways; Thiamine metabolism; Riboflavin metabolism; Vitamin B6 metabolism; Nicotinate and nicotinamide metabolism; Pantothenate and CoA biosynthesis; Biotin metabolism; Lipoic acid metabolism; Folate biosynthesis; Porphyrin metabolism; Terpenoid backbone biosynthesis; Pinene, camphor and geraniol degradation; Nitrogen metabolism; Sulfur metabolism; Caprolactam degradation; Biosynthesis of various plant secondary metabolites; Biosynthesis of unsaturated fatty acids
